One subsystem of iCN718 strain model 470.2928, a genome-scale metabolic model of Acinetobacter baumannii strain 470.2928: 16 reactions and 8 genes.

1. Isochorismate synthase, EC 5.4.4.2
   Chorismate ⇌ Isochorismate  (cytosol)
   Genes: ABAYE1104

2. 2 succinyl 6 hydroxy 2 4 cyclohexadiene 1 carboxylate synthase, EC 2.2.1.9, 2.5.1.64, 4.1.1.71
   2-Oxoglutarate + H+ + Isochorismate → 2-Succinyl-6-hydroxy-2,4-cyclohexadiene-1-carboxylate + CO2 + Pyruvate  (cytosol)

3. O-succinylbenzoate-CoA synthase, EC 4.2.1.113
   2-Succinyl-6-hydroxy-2,4-cyclohexadiene-1-carboxylate → H2O + O-Succinylbenzoate  (cytosol)

4. O-succinylbenzoate-CoA ligase, EC 6.2.1.26
   ATP C10H12N5O13P3 + CoA + O-Succinylbenzoate → AMP C10H12N5O7P + Diphosphate + O-Succinylbenzoyl-CoA  (cytosol)

5. Naphthoate synthase, EC 4.1.3.36
   O-Succinylbenzoyl-CoA → CoA + 1,4-Dihydroxy-2-naphthoate  (cytosol)

6. 1,4-dihydroxy-2-naphthoate octaprenyltransferase
   1,4-Dihydroxy-2-naphthoate + All-trans-Octaprenyl diphosphate → 2-Demethylmenaquinone 8 + CO2 + H+ + Diphosphate  (cytosol)
   Genes: ABAYE1128

7. S-adenosylmethione:2-demthylmenaquinone methyltransferase (menaquinone 8)
   2-Demethylmenaquinone 8 + S-Adenosyl-L-methionine + H+ → S-Adenosyl-L-homocysteine + Menaquinol 8  (cytosol)
   Genes: ABAYE3424

8. 2-octaprenyl-6-hydroxyphenol methylase, EC 2.1.1.222
   2-Octaprenyl-6-hydroxyphenol + S-Adenosyl-L-methionine ⇌ 2-Octaprenyl-6-methoxyphenol + S-Adenosyl-L-homocysteine + H+  (cytosol)
   Genes: ABAYE3834

9. 2-octaprenyl-6-methoxyphenol hydroxylase
   2-Octaprenyl-6-methoxyphenol + 0.5 O2 → 2-Octaprenyl-6-methoxy-1,4-benzoquinol  (cytosol)
   Genes: ABAYE2678

10. 2-Octaprenyl-6-methoxy-benzoquinol methylase, EC 2.1.1.201
   2-Octaprenyl-6-methoxy-1,4-benzoquinol + S-Adenosyl-L-methionine → 2-Octaprenyl-3-methyl-6-methoxy- 1,4-benzoquinol + S-Adenosyl-L-homocysteine + H+  (cytosol)
   Genes: ABAYE3424

11. 2-Octaprenyl-3-methyl-6-methoxy-1,4-benzoquinol hydroxylase (anaerobic)
   2-Octaprenyl-3-methyl-6-methoxy- 1,4-benzoquinol + 2 ATP C10H12N5O13P3 + 3 H2O + NAD+ ⇌ 2-Octaprenyl-3-methyl-5-hydroxy-6-methoxy-1,4-benzoquinol + 2 ADP C10H12N5O10P2 + 3 H+ + NADH + 2 Phosphate  (cytosol)
   Genes: ABAYE1427

12. 3-Dimethylubiquinonol 3-methyltransferase, EC 2.1.1.64
   2-Octaprenyl-3-methyl-5-hydroxy-6-methoxy-1,4-benzoquinol + S-Adenosyl-L-methionine → S-Adenosyl-L-homocysteine + H+ + Ubiquinol-8  (cytosol)
   Genes: ABAYE3834

13. Chorismate pyruvate lyase, EC 4.1.3.40
   Chorismate ⇌ 4-Hydroxybenzoate + Pyruvate  (cytosol)
   Genes: ABAYE1127

14. Hydroxybenzoate octaprenyltransferase, EC 2.5.1.39
   4-Hydroxybenzoate + All-trans-Octaprenyl diphosphate → 3-Octaprenyl-4-hydroxybenzoate + Diphosphate  (cytosol)
   Genes: ABAYE1128

15. 2-Octaprenylphenol hydroxylase
   2-Octaprenylphenol + 0.5 O2 → 2-Octaprenyl-6-hydroxyphenol  (cytosol)
   Genes: ABAYE3426

16. URFGTT, EC 2.1.1.163, 2.1.1.201
   2-Octaprenyl-6-methoxy-1,4-benzoquinone + S-Adenosyl-L-methionine → 2-Octaprenyl-3-methyl-6-methoxy-1,4-benzoquinone + S-Adenosyl-L-homocysteine + H+  (cytosol)
   Genes: ABAYE3424

Genes: ABAYE1104, ABAYE1127, ABAYE1128, ABAYE3426, ABAYE3834, ABAYE2678, ABAYE3424, ABAYE1427

Subsystem: Ubiquinone biosynthesis